# Ubiquinone and other terpenoid-quinone biosynthesis - Brucella sp. BO3
KEGG pathway brub00130
Organism: Brucella sp. BO3 (Prokaryotes > Bacteria > Alphaproteobacteria > Brucella)
Projected from a reference pathway through KEGG orthologs, so not all of it need apply to this organism.
Only part of this genome's gene assignments is listed here.
Class: Metabolism > Metabolism of cofactors and vitamins

Ubiquinone (UQ), also called coenzyme Q, and plastoquinone (PQ) are electron carriers in oxidative phosphorylation and photosynthesis, respectively. The quinoid nucleus of ubiquinone is derived from the shikimate pathway; 4-hydroxybenzoate is directly formed from chorismate in bacteria, while it can be formed from either chorismate or tyrosine in yeast. The following biosynthesis of terpenoid moiety involves reactions of prenylation, decarboxylation, and three hydroxylations alternating with three methylations. The order of these reactions are somewhat different between bacteria and yeast. Phylloquinone (vitamin K1), menaquinone (vitamin K2), and tocopherol (vitamin E) are fat-soluble vitamins. Phylloquinone is a compound present in all photosynthetic plants serving as a cofactor for photosystem I-mediated electron transport. Menaquinone is an obligatory component of the electron-transfer pathway in bacteria.

Reactions
- 2-Methoxy-6-all-trans-polyprenyl-1,4-benzoquinol => 5-Methoxy-2-methyl-3-(all-trans-polyprenyl)benzene-1,4-diol. S-Adenosyl-L-methionine + 2-Methoxy-6-all-trans-polyprenyl-1,4-benzoquinol <=> S-Adenosyl-L-homocysteine + 5-Methoxy-2-methyl-3-(all-trans-polyprenyl)benzene-1,4-diol (R09737, EC 2.1.1.201). Catalysed by demethylmenaquinone methyltransferase / 2-methoxy-6-polyprenyl-1,4-benzoquinol methylase: ubiE (GRI33_12235).
- Demethylmenaquinol => Menaquinol. Demethylmenaquinol + S-Adenosyl-L-methionine <=> Menaquinol + S-Adenosyl-L-homocysteine (R09736, EC 2.1.1.163). Catalysed by demethylmenaquinone methyltransferase / 2-methoxy-6-polyprenyl-1,4-benzoquinol methylase: ubiE.
- 2-Polyprenyl-6-hydroxyphenol => 2-Polyprenyl-6-methoxyphenol. 2-Polyprenyl-6-hydroxyphenol + S-Adenosyl-L-methionine <=> 2-Polyprenyl-6-methoxyphenol + S-Adenosyl-L-homocysteine (R08769, EC 2.1.1.222). Catalysed by 2-polyprenyl-6-hydroxyphenyl methylase / 3-demethylubiquinone-9 3-methyltransferase: ubiG (GRI33_09210).
- 2-Polyprenyl-6-methoxyphenol => 2-Methoxy-6-all-trans-polyprenyl-1,4-benzoquinol. 2-Polyprenyl-6-methoxyphenol + Oxygen <=> 2-Methoxy-6-all-trans-polyprenyl-1,4-benzoquinol + H2O (R12658, EC 1.14.13.-). Catalysed by 2-octaprenyl-6-methoxyphenol hydroxylase: GRI33_13890.
- 3-Demethylubiquinol => Ubiquinol. S-Adenosyl-L-methionine + 3-Demethylubiquinol <=> S-Adenosyl-L-homocysteine + Ubiquinol (R12657, EC 2.1.1.64). Catalysed by 2-polyprenyl-6-hydroxyphenyl methylase / 3-demethylubiquinone-9 3-methyltransferase: ubiG.
- Phylloquinone => Phylloquinol. Phylloquinone + NADH + H+ <=> Phylloquinol + NAD+ (R03816, EC 1.6.5.2). Catalysed by NAD(P)H dehydrogenase (quinone): wrbA (GRI33_04685).
- Menaquinone => Menaquinol. Menaquinone + H+ + NADH <=> Menaquinol + NAD+ (R02964, EC 1.6.5.2). Catalysed by NAD(P)H dehydrogenase (quinone): wrbA.
- 2-Polyprenyl-6-methoxyphenol + Oxygen <=> 2-Polyprenyl-6-methoxy-1,4-benzoquinone + H2O (R08773, EC 1.14.13.-). Catalysed by 2-octaprenyl-6-methoxyphenol hydroxylase: GRI33_13890.
- 2-Polyprenyl-6-methoxy-1,4-benzoquinone + S-Adenosyl-L-methionine <=> 2-Polyprenyl-3-methyl-6-methoxy-1,4-benzoquinone + S-Adenosyl-L-homocysteine (R08774). Catalysed by demethylmenaquinone methyltransferase / 2-methoxy-6-polyprenyl-1,4-benzoquinol methylase: ubiE.
